AGORA 1.03 Listeria grayi DSM 20601: Alanine and aspartate metabolism
Organism: Listeria grayi DSM 20601
10 reactions and 15 genes.

1. Alanine dehydrogenase (EC 1.4.1.1) (ALAD_R)
   L-alanine + H2O + NAD+ <-> H+ + NADH + Ammonium + pyruvate  (cytosol)
   Genes: 525367.9.peg.1364

2. Alanine Racemase (ALAR), EC 5.1.1.1
   L-alanine <-> D-alanine  (cytosol)
   Genes: 525367.9.peg.911

3. D-alanine--D-alanine ligase (EC 6.3.2.4) (ALAALA)
   2 D-alanine + ATP -> ADP + D-Alanyl-D-alanine + H+ + phosphate  (cytosol)
   Genes: 525367.9.peg.899

4. D-Amino acid dehydrogenase (DAAD), EC 1.4.99.1
   D-alanine + FAD + H2O -> FADH2 + Ammonium + pyruvate  (cytosol)
   Genes: 525367.9.peg.1729

5. Argininosuccinate Lyase (ARGSL), EC 4.3.2.1
   N(omega)-(L-Arginino)succinate <-> L-argininium(1+) + Fumarate  (cytosol)
   Genes: 525367.9.peg.1571 or 525367.9.peg.2471

6. argininosuccinate synthase, reversible (ARGSSr)
   L-aspartate(1-) + ATP + L-citrulline <-> AMP + N(omega)-(L-Arginino)succinate + H+ + Diphosphate  (cytosol)
   Genes: 525367.9.peg.1572

7. Asparagine Synthase (Glutamine-Hydrolysing) (ASNS1), EC 6.3.5.4
   L-aspartate(1-) + ATP + L-glutamine + H2O -> AMP + L-asparagine + L-glutamate(1-) + H+ + Diphosphate  (cytosol)
   Genes: 525367.9.peg.613

8. L-Asparagine Amidohydrolase / Cyanoamino Acid Metabolism / Nitrogen Metabolism Ec:3.5.1.1 Ec:3.5.1.38 (r0127)
   L-asparagine + H2O -> L-aspartate(1-) + Ammonium  (cytosol)
   Genes: 525367.9.peg.1704

9. L-aspartase (ASPT), EC 4.3.1.1
   L-aspartate(1-) -> Fumarate + Ammonium  (cytosol)
   Genes: 525367.9.peg.136 or 525367.9.peg.2376 or 525367.9.peg.463

10. Aspartate Transaminase (ASPTA), EC 2.6.1.1
   2-Oxoglutarate + L-aspartate(1-) <-> L-glutamate(1-) + Oxaloacetate  (cytosol)
   Genes: 525367.9.peg.1744 or 525367.9.peg.2380 or 525367.9.peg.680